A KEGG organism pathway
Organism: Cronobacter malonaticus CMCC45402 (Prokaryotes > Bacteria > Enterobacteria > Cronobacter)
The steps and any description are KEGG's general ones. This genome's genes are matched to them by orthology.

## Reaction sequence 1
1. L-Aspartate => 4-Phospho-L-aspartate. ATP + L-Aspartate <=> ADP + 4-Phospho-L-aspartate (R00480, EC 2.7.2.4). Catalysed by aspartate kinase: P262_00558; bifunctional aspartokinase / homoserine dehydrogenase 1: P262_04899; bifunctional aspartokinase / homoserine dehydrogenase 2: P262_00209.
2. 4-Phospho-L-aspartate => L-Aspartate 4-semialdehyde. L-Aspartate 4-semialdehyde + Orthophosphate + NADP+ <=> 4-Phospho-L-aspartate + NADPH + H+ (R02291, EC 1.2.1.11). Catalysed by aspartate-semialdehyde dehydrogenase: P262_00362.
3. L-Aspartate 4-semialdehyde => (2S,4S)-4-Hydroxy-2,3,4,5-tetrahydrodipicolinate. L-Aspartate 4-semialdehyde + Pyruvate <=> (2S,4S)-4-Hydroxy-2,3,4,5-tetrahydrodipicolinate + H2O (R10147, EC 4.3.3.7). Catalysed by 4-hydroxy-tetrahydrodipicolinate synthase: P262_01513, P262_p1103.
4. (2S,4S)-4-Hydroxy-2,3,4,5-tetrahydrodipicolinate => 2,3,4,5-Tetrahydrodipicolinate. 2,3,4,5-Tetrahydrodipicolinate + NAD+ + H2O <=> (2S,4S)-4-Hydroxy-2,3,4,5-tetrahydrodipicolinate + NADH + H+ (R04198, EC 1.17.1.8). Catalysed by 4-hydroxy-tetrahydrodipicolinate reductase: P262_04862. Alternatively: 2,3,4,5-Tetrahydrodipicolinate + NADP+ + H2O <=> (2S,4S)-4-Hydroxy-2,3,4,5-tetrahydrodipicolinate + NADPH + H+ (R04199, EC 1.17.1.8). Catalysed by 4-hydroxy-tetrahydrodipicolinate reductase: P262_04862.
5. 2,3,4,5-Tetrahydrodipicolinate => N-Succinyl-2-L-amino-6-oxoheptanedioate. Succinyl-CoA + 2,3,4,5-Tetrahydrodipicolinate + H2O <=> CoA + N-Succinyl-2-L-amino-6-oxoheptanedioate (R04365, EC 2.3.1.117). Catalysed by 2,3,4,5-tetrahydropyridine-2,6-dicarboxylate N-succinyltransferase: P262_04679.
6. N-Succinyl-2-L-amino-6-oxoheptanedioate <=> N-Succinyl-LL-2,6-diaminoheptanedioate. N-Succinyl-LL-2,6-diaminoheptanedioate + 2-Oxoglutarate <=> N-Succinyl-2-L-amino-6-oxoheptanedioate + L-Glutamate (R04475, EC 2.6.1.17). Catalysed by acetylornithine/N-succinyldiaminopimelate aminotransferase: P262_00449.
7. N-Succinyl-LL-2,6-diaminoheptanedioate => LL-2,6-Diaminoheptanedioate. N-Succinyl-LL-2,6-diaminoheptanedioate + H2O <=> Succinate + LL-2,6-Diaminoheptanedioate (R02734, EC 3.5.1.18). Catalysed by succinyl-diaminopimelate desuccinylase: P262_01520.
8. LL-2,6-Diaminoheptanedioate <=> meso-2,6-Diaminoheptanedioate (R02735, EC 5.1.1.7). Catalysed by diaminopimelate epimerase: P262_05470.
9. meso-2,6-Diaminoheptanedioate => L-Lysine. meso-2,6-Diaminoheptanedioate <=> L-Lysine + CO2 (R00451, EC 4.1.1.20). Catalysed by diaminopimelate decarboxylase: P262_01085.

## Further reactions
meso-2,6-Diaminoheptanedioate => UDP-N-acetylmuramoyl-L-alanyl-gamma-D-glutamyl-meso-2,6-diaminopimelate. ATP + UDP-N-acetylmuramoyl-L-alanyl-D-glutamate + meso-2,6-Diaminoheptanedioate <=> ADP + Orthophosphate + UDP-N-acetylmuramoyl-L-alanyl-gamma-D-glutamyl-meso-2,6-diaminopimelate (R02788, EC 6.3.2.13). Catalysed by UDP-N-acetylmuramoyl-L-alanyl-D-glutamate--2,6-diaminopimelate ligase: P262_04793.
UDP-N-acetylmuramoyl-L-alanyl-gamma-D-glutamyl-meso-2,6-diaminopimelate => UDP-N-acetylmuramoyl-L-alanyl-D-glutamyl-6-carboxy-L-lysyl-D-alanyl-D-alanine. ATP + UDP-N-acetylmuramoyl-L-alanyl-gamma-D-glutamyl-meso-2,6-diaminopimelate + D-Alanyl-D-alanine <=> ADP + Orthophosphate + UDP-N-acetylmuramoyl-L-alanyl-D-glutamyl-6-carboxy-L-lysyl-D-alanyl-D-alanine (R04617, EC 6.3.2.10). Catalysed by UDP-N-acetylmuramoyl-tripeptide--D-alanyl-D-alanine ligase: P262_04791.
L-Homoserine <=> L-Aspartate 4-semialdehyde. L-Homoserine + NAD+ <=> L-Aspartate 4-semialdehyde + NADH + H+ (R01773, EC 1.1.1.3). Catalysed by bifunctional aspartokinase / homoserine dehydrogenase 1: P262_04899; bifunctional aspartokinase / homoserine dehydrogenase 2: P262_00209.
L-Homoserine <=> L-Aspartate 4-semialdehyde. L-Homoserine + NADP+ <=> L-Aspartate 4-semialdehyde + NADPH + H+ (R01775, EC 1.1.1.3). Catalysed by bifunctional aspartokinase / homoserine dehydrogenase 1: P262_04899; bifunctional aspartokinase / homoserine dehydrogenase 2: P262_00209.

Name of this pathway: Lysine biosynthesis - Cronobacter malonaticus CMCC45402
KEGG pathway csi00300
Class: Metabolism > Amino acid metabolism

## Modules complete in this genome
Lysine biosynthesis, succinyl-DAP pathway, aspartate => lysine (M00016)
